One subsystem of blankName (saracardoso/Metabolic_Models), a genome-scale metabolic model of Homo sapiens: 32 reactions and 48 genes.

- isocitrate + NADP+ => AKG + CO2 + NADPH in the peroxisome. MAR00712 (EC 1.1.1.42), encoded by IDH1 or IDH2. PMID 15173171, 10521434.
- 2 ferricytochrome B5 + NADH => 2 ferrocytochrome B5 + H+ + NAD+ in the cytosol. MAR03992 (EC 1.6.2.2), encoded by CYB5R4 or CYB5R3 or CYB5R1 or CYB5R2 or CYB5R5. PMID 2500149, 6841358, 7294831, 8143727. Closed in the default model.
- 3-hydroxyanthranilate + O2 => 2-amino-3-carboxymuconate semialdehyde + H+ in the cytosol. MAR04228 (EC 1.13.11.6), encoded by HAAO. PMID 12007609.
- H2O + NAD+ => AMP + 2 H+ + nicotinamide D-ribonucleotide in the cytosol. MAR04263 (EC 3.6.1.22), encoded by NUDT12. Closed in the default model.
- H2O + nicotinamide D-ribonucleotide => H+ + NH3 + nicotinate ribonucleotide in the cytosol. MAR04259 (EC 3.5.1.42), no gene assigned. PMID 7021549. Closed in the default model.
- H2O + nicotinate ribonucleotide => nicotinate D-ribonucleoside + Pi in the cytosol. MAR04252 (EC 3.1.3.5), encoded by ACP3 or NT5C2 or NT5C1A or NT5C3A or NT5C or NT5E or NT5C3B or RBAK or NT5C1B or NT5M or NT5C1B-RDH14. PMID 11690631, 17405878, 6284244, 7999131.
- ATP + nicotinate D-ribonucleoside => ADP + H+ + nicotinate ribonucleotide in the cytosol. MAR04253, encoded by NMRK2 or NMRK1.
- H+ + nicotinate + PRPP <=> nicotinate ribonucleotide + PPi in the cytosol. MAR04254 (EC 2.4.2.11), encoded by NAPRT. PMID 17604275.
- ATP + H+ + nicotinate ribonucleotide <=> deamido-NAD + PPi in the cytosol. MAR04257 (EC 2.7.7.1, 2.7.7.18), encoded by NMNAT2 or NMNAT3 or NMNAT1.
- deamido-NAD + H2O => AMP + 2 H+ + nicotinate ribonucleotide in the cytosol. MAR04255 (EC 3.6.1.22, 3.6.1.9), encoded by NUDT12 or ENPP3 or ENPP1. PMID 11579996, 11946484. Closed in the default model.
- ATP + deamido-NAD + glutamine + H2O => AMP + glutamate + H+ + NAD+ + PPi in the cytosol. MAR04260 (EC 6.3.5.1), encoded by NADSYN1. PMID 11947665, 12547821, 2107886.
- ATP + deamido-NAD + NH3 => AMP + NAD+ + PPi in the cytosol. MAR04261 (EC 6.3.5.1), encoded by NADSYN1.
- nicotinate D-ribonucleoside + Pi => H+ + nicotinate + ribose-1-phosphate in the cytosol. MAR04662 (EC 2.4.2.1), encoded by PNP. PMID 2301, 37803. Closed in the default model.
- H+ + nicotinamide + ribose-1-phosphate <=> nicotinamide ribonucleoside + Pi in the cytosol. MAR08791 (EC 2.4.2.1), encoded by PNP.
- ATP + nicotinamide ribonucleoside => ADP + H+ + nicotinamide D-ribonucleotide in the cytosol. MAR04265 (EC 2.7.1.22), encoded by NMRK2 or NMRK1.
- nicotinamide D-ribonucleotide + PPi <=> H+ + nicotinamide + PRPP in the cytosol. MAR04262 (EC 2.4.2.12), encoded by NAMPT. PMID 12555668, 1443581, 14612543, 4344987, 6176238.
- nicotinamide + SAM => 1-methylnicotinamide + SAH in the cytosol. MAR07676 (EC 2.1.1.1), encoded by NNMT.
- 2 H+ + PRPP + quinolinate => CO2 + nicotinate ribonucleotide + PPi in the cytosol. MAR04251 (EC 2.4.2.19), encoded by QPRT. PMID 17868694. Closed in the default model.
- H2O + nicotinamide D-ribonucleotide => nicotinamide ribonucleoside + Pi in the cytosol. MAR04264 (EC 3.1.3.5), encoded by ACP3 or NT5C2 or NT5C1A or NT5C3A or NT5C or NT5E or NT5C3B or NT5C1B or NT5M or NT5C1B-RDH14. Closed in the default model.
- ATP + H+ + nicotinamide D-ribonucleotide => NAD+ + PPi in the cytosol. Nicotinamide-Nucleotide Adenylyltransferase (EC 2.7.4.6), encoded by NMNAT2 or NMNAT3. Closed in the default model.
- ATP + H+ + nicotinamide D-ribonucleotide => NAD+ + PPi in the mitochondria. MAR04267 (EC 2.7.7.1), encoded by NMNAT2 or NMNAT3 or NMNAT1. Closed in the default model.
- ATP + NAD+ => ADP + H+ + NADP+ in the cytosol. MAR04269 (EC 2.7.1.23), encoded by NADK or NADK2. PMID 11594753.
- H2O + NADP+ => NAD+ + Pi in the cytosol. MAR04270 (EC 3.1.3.2), encoded by ACP3 or ACP5 or ACP4 or ACP1 or PXYLP1 or ACP6 or ACP7.
- ATP + H+ + nicotinate ribonucleotide => deamido-NAD + PPi in the nucleus. MAR04276 (EC 2.7.7.1), encoded by NMNAT1. Closed in the default model.
- ATP + deamido-NAD + NH3 => AMP + NAD+ + PPi in the nucleus. MAR04278 (EC 6.3.5.1), encoded by NADSYN1.
- H2O + NAD+ => ADP-ribose + H+ + nicotinamide in the extracellular. MAR07142 (EC 3.2.2.5), encoded by CD38 or BST1. Closed in the default model.
- H2O + NAD+ => ADP-ribose + H+ + nicotinamide in the cytosol. MAR07143 (EC 3.2.2.5), encoded by CD38 or BST1. Closed in the default model.
- [protein]-L-arginine + NAD+ => [protein]-omega-N-(ADP-D-ribosyl)-L-arginine + H+ + nicotinamide in the cytosol. MAR07623 (EC 2.4.2.31), encoded by SIRT6 or ART4 or ART1 or ART3 or ART5.
- [protein]-L-arginine + H2O + NAD+ => [protein] + H+ + N(omega)-(ADP-D-ribosyl)-L-arginine + nicotinamide in the cytosol. MAR07625 (EC 2.4.2.31), encoded by SIRT6 or ART4 or ART1 or ART3 or ART5.
- H2O + NADP+ => ADP-ribose-2-phosphate + H+ + nicotinamide in the cytosol. MAR07627 (EC 3.2.2.5), encoded by CD38 or BST1. Closed in the default model.
- H2O + NADP+ => ADP-ribose-2-phosphate + H+ + nicotinamide in the extracellular. MAR08788 (EC 3.2.2.5), encoded by CD38 or BST1.
- ATP + H+ + nicotinamide D-ribonucleotide => NAD+ + PPi in the nucleus. MAR08790 (EC 2.7.7.1), encoded by NMNAT1. Closed in the default model.

Genes: IDH1, IDH2, CYB5R4, CYB5R3, CYB5R1, CYB5R2, CYB5R5, HAAO, QPRT, ACP3, NT5C2, NT5C1A, NT5C3A, NT5C, NT5E, NT5C3B, RBAK, NT5C1B, NT5M, NT5C1B-RDH14, NMRK2, NMRK1, NAPRT, NUDT12, ENPP3, ENPP1, NMNAT2, NMNAT3, NMNAT1, NADSYN1, NAMPT, NADK, NADK2, ACP5, ACP4, ACP1, PXYLP1, ACP6, ACP7, PNP, CD38, BST1, SIRT6, ART4, ART1, ART3, ART5, NNMT

Subsystem: Nicotinate and nicotinamide metabolism